Cardiolipin Biosynthesis CL(18:2(9Z,12Z)/22:5(4Z,7Z,10Z,13Z,16Z)/20:5(5Z,8Z,11Z,14Z,17Z)/20:2(11Z,14Z)) (SMP0218634)

Organism: Homo sapiens
Category: Metabolite Pathway / Metabolic

Description
Cardiolipin (CL) is an important component of the inner mitochondrial membrane where it constitutes about 20% of the total lipid composition. It is essential for the optimal function of numerous enzymes that are involved in mitochondrial energy metabolism (Wikipedia). Cardiolipin biosynthesis occurs mainly in the mitochondria, but there also exists an alternative synthesis route for CDP-diacylglycerol that takes place in the endoplasmic reticulum. This second route may supplement this pathway. All membrane-localized enzymes are coloured dark green in the image. First, dihydroxyacetone phosphate (or glycerone phosphate) from glycolysis is used by the cytosolic enzyme glycerol-3-phosphate dehydrogenase [NAD(+)] to synthesize sn-glycerol 3-phosphate. Second, the mitochondrial outer membrane enzyme glycerol-3-phosphate acyltransferase esterifies an acyl-group to the sn-1 position of sn-glycerol 3-phosphate to form 1-acyl-sn-glycerol 3-phosphate (lysophosphatidic acid or LPA). Third, the enzyme 1-acyl-sn-glycerol-3-phosphate acyltransferase converts LPA into phosphatidic acid (PA or 1,2-diacyl-sn-glycerol 3-phosphate) by esterifying an acyl-group to the sn-2 position of the glycerol backbone. PA is then transferred to the inner mitochondrial membrane to continue cardiolipin synthesis. Fourth, magnesium-dependent phosphatidate cytidylyltransferase catalyzes the conversion of PA into CDP-diacylglycerol. Fifth, CDP-diacylglycerol--glycerol-3-phosphate 3-phosphatidyltransferase synthesizes phosphatidylglycerophosphate (PGP). Sixth, phosphatidylglycerophosphatase and protein-tyrosine phosphatase dephosphorylates PGP to form phosphatidylglycerol (PG). Last, cardiolipin synthase catalyzes the synthesis of cardiolipin by transferring a phosphatidyl group from a second CDP-diacylglycerol to PG. It requires a divalent metal cation cofactor.

References
PMID 16678169, PMID 21173190, PMID 22409430, PMID 16460752, PMID 24549054, PMID 7772607, PMID 14702039, PMID 17974005